Valine, leucine, and isoleucine metabolism in Erysipelotrichaceae nov ERR2221343
Subsystem of AGORA2 Erysipelotrichaceae nov ERR2221343, a genome-scale metabolic model of Erysipelotrichaceae nov ERR2221343, version 2.01. It holds 19 reactions and 11 genes.

1. (R)-2,3-Dihydroxy-3-methylpentanoate:NADP+ oxidoreductase, EC 1.1.1.86
   (R)-2,3-Dihydroxy-3-methylpentanoate + Nicotinamide adenine dinucleotide phosphate ⇌ (R)-3-Hydroxy-3-methyl-2-oxopentanoate + proton + Nicotinamide adenine dinucleotide phosphate - reduced  (cytosol)
   Genes: ERR2221343.contigs.RAST.CDS.1270
   MetaNetX MNXR83171

2. (S)-2-Aceto-2-hydroxybutanoate isomerase, EC 1.1.1.86, 5.4.99.3
   (S)-2-Aceto-2-hydroxybutanoate ⇌ (R)-3-Hydroxy-3-methyl-2-oxopentanoate  (cytosol)
   Genes: ERR2221343.contigs.RAST.CDS.1270
   MetaNetX MNXR76597

3. dihydroxy-acid dehydratase (2,3-dihydroxy-3-methylbutanoate), EC 4.2.1.9
   (R)-2,3-Dihydroxy-3-methylbutanoate → 3-methyl-2-oxobutanoate + Water  (cytosol)
   Genes: ERR2221343.contigs.RAST.CDS.1151 or ERR2221343.contigs.RAST.CDS.2576 or ERR2221343.contigs.RAST.CDS.1266
   MetaNetX MNXR68691

4. 3-methyl-2-oxobutanoate synthase, EC 2.3.3.13, 4.1.3.12
   3-Carboxy-3-hydroxy-4-methylpentanoate + Coenzyme A + proton ⇌ 3-methyl-2-oxobutanoate + Acetyl-CoA + Water  (cytosol)
   Genes: ERR2221343.contigs.RAST.CDS.1272
   MetaNetX MNXR3135

5. Valine Transaminase, EC 2.6.1.42, 2.6.1.6
   2-Oxoglutarate + L-valine ⇌ 3-methyl-2-oxobutanoate + L-glutamate  (cytosol)
   Genes: ERR2221343.contigs.RAST.CDS.2007
   KEGG R01214; MetaNetX MNXR96230

6. Isoleucine Transaminase, EC 2.6.1.42
   2-Oxoglutarate + L-isoleucine ⇌ 3-methyl-2-oxopentanoate + L-glutamate  (cytosol)
   Genes: ERR2221343.contigs.RAST.CDS.2007
   Rhea 24804; KEGG R02199; MetaNetX MNXR96228

7. 2-oxoisovalerate dehydrogenase (acylating; 3-methyl-2-oxopentanoate), EC 1.2.1.25
   3-methyl-2-oxopentanoate + Coenzyme A + Nicotinamide adenine dinucleotide → 2-methylbutanoyl-CoA(4-) + Carbon dioxide + Nicotinamide adenine dinucleotide - reduced  (cytosol)
   MetaNetX MNXR79602

8. Leucine Transaminase, EC 2.6.1.42, 2.6.1.6, 2.6.1.67
   2-Oxoglutarate + L-leucine ⇌ 4-methyl-2-oxopentanoate + L-glutamate  (cytosol)
   Genes: ERR2221343.contigs.RAST.CDS.2007
   Rhea 18324; KEGG R01090; MetaNetX MNXR96229

9. 2-oxoisovalerate dehydrogenase (acylating; 4-methyl-2-oxopentaoate), EC 1.2.1.25
   4-methyl-2-oxopentanoate + Coenzyme A + Nicotinamide adenine dinucleotide ⇌ Carbon dioxide + Isovaleryl-CoA + Nicotinamide adenine dinucleotide - reduced  (cytosol)
   MetaNetX MNXR3955

10. Dihydroxy-acid dehydratase (2,3-dihydroxy-3-methylpentanoate), EC 4.2.1.9
   (R)-2,3-Dihydroxy-3-methylpentanoate → 3-methyl-2-oxopentanoate + Water  (cytosol)
   Genes: ERR2221343.contigs.RAST.CDS.1266 or ERR2221343.contigs.RAST.CDS.2576 or ERR2221343.contigs.RAST.CDS.1151
   MetaNetX MNXR79704

11. 3-isopropylmalate dehydrogenase (EC 1.1.1.85)
   3-Carboxy-2-hydroxy-4-methylpentanoate + Nicotinamide adenine dinucleotide ⇌ 3-Carboxy-4-methyl-2-oxopentanoate + proton + Nicotinamide adenine dinucleotide - reduced  (cytosol)
   Genes: ERR2221343.contigs.RAST.CDS.1267
   MetaNetX MNXR3132

12. 3-isopropylmalate dehydratase, EC 4.2.1.33
   3-Carboxy-2-hydroxy-4-methylpentanoate ⇌ 2-Isopropylmaleate + Water  (cytosol)
   Genes: ERR2221343.contigs.RAST.CDS.1268 or ERR2221343.contigs.RAST.CDS.1269 or (ERR2221343.contigs.RAST.CDS.1269 and ERR2221343.contigs.RAST.CDS.1268)
   MetaNetX MNXR3134

13. 2-isopropylmalate hydratase, EC 4.2.1.33
   2-Isopropylmaleate + Water ⇌ 3-Carboxy-3-hydroxy-4-methylpentanoate  (cytosol)
   Genes: ERR2221343.contigs.RAST.CDS.1268 or ERR2221343.contigs.RAST.CDS.1269 or (ERR2221343.contigs.RAST.CDS.1269 and ERR2221343.contigs.RAST.CDS.1268)
   MetaNetX MNXR3133

14. ketol-acid reductoisomerase (2,3-dihydroxy-3-methylbutanoate), EC 1.1.1.86
   (R)-2,3-Dihydroxy-3-methylbutanoate + Nicotinamide adenine dinucleotide phosphate ⇌ (S)-2-Acetolactate + proton + Nicotinamide adenine dinucleotide phosphate - reduced  (cytosol)
   Genes: ERR2221343.contigs.RAST.CDS.1270
   MetaNetX MNXR69294

15. 2-Acetolactate pyruvate-lyase (carboxylating), EC 2.2.1.6
   (S)-2-Acetolactate + Thiamine diphosphate ⇌ Hydroxy ethyl Thiamin diphosphate + Pyruvate  (cytosol)
   Genes: ERR2221343.contigs.RAST.CDS.1271 and ERR2221343.contigs.RAST.CDS.1265
   MetaNetX MNXR70454

16. (S)-2-Aceto-2-hydroxybutanoate pyruvate-lyase (carboxylating), EC 2.2.1.6
   2-Oxobutanoate + Hydroxy ethyl Thiamin diphosphate ⇌ (S)-2-Aceto-2-hydroxybutanoate + Thiamine diphosphate  (cytosol)
   Genes: ERR2221343.contigs.RAST.CDS.1265 and ERR2221343.contigs.RAST.CDS.1271
   MetaNetX MNXR79679

17. pyruvatethiamin diphosphate acetaldehydetransferase, EC 2.2.1.6
   proton + Pyruvate + Thiamine diphosphate → Carbon dioxide + Hydroxy ethyl Thiamin diphosphate  (cytosol)
   Genes: ERR2221343.contigs.RAST.CDS.1271 and ERR2221343.contigs.RAST.CDS.1265
   MetaNetX MNXR73600

18. (S)-2-Acetolactate isomerase, EC 5.4.99.3, 1.1.1.86
   (S)-2-Acetolactate ⇌ 2-Oxo-3-hydroxyisovalerate  (cytosol)
   Genes: ERR2221343.contigs.RAST.CDS.1270
   MetaNetX MNXR74397

19. ketol-acid reductoisomerase (2,3-dihydroxy-3-methylbutanoate), EC 1.1.1.86
   (R)-2,3-Dihydroxy-3-methylbutanoate + Nicotinamide adenine dinucleotide phosphate ⇌ 2-Oxo-3-hydroxyisovalerate + proton + Nicotinamide adenine dinucleotide phosphate - reduced  (cytosol)
   Genes: ERR2221343.contigs.RAST.CDS.1270
   MetaNetX MNXR74267